Path2Models BMID000000141536: Tryptophan metabolism
Organism: Thermoanaerobacter mathranii (strain DSM 11426 / CIP 108742 / A3)
4 reactions and 2 genes.
The model assigns no subsystems; reactions are grouped by the KEGG pathway of their KEGG reaction, so a group may be only a fragment of its pathway. Arrows are two-way because the pipeline did not curate directions.

- H2O + N-formylanthranilate <=> H(+) + anthranilate + formate in the intracellular. N-Formylanthranilate amidohydrolase (EC 3.5.1.9), encoded by Tmath_1021.
- H(+) + L-kynurenine zwitterion + formate <=> N-formyl-L-kynurenine zwitterion + H2O in the intracellular. N-Formyl-L-kynurenine amidohydrolase (EC 3.5.1.9), encoded by Tmath_1021.
- H2O + 5-hydroxy-N-formylkynurenine <=> H(+) + 5-hydroxy-L-kynurenine + formate in the intracellular. Aryl-formylamine amidohydrolase (EC 3.5.1.9), encoded by Tmath_1021.
- H2O + indole-3-acetamide <=> NH4(+) + indole-3-acetate in the intracellular. Indole-3-acetamide amidohydrolase (EC 3.5.1.4), encoded by Tmath_1698.

Genes: Tmath_1021, Tmath_1698